AGORA2 Klebsiella oxytoca 10 5245: Lysine metabolism
Organism: Klebsiella oxytoca 10 5245
10 reactions and 16 genes.
Reactions are grouped by the subsystem they have in other AGORA2 strains.

1. 4-hydroxy-tetrahydrodipicolinate synthase (4HTHDS)
   L-Aspartate 4-semialdehyde + Pyruvate ⇌ 4-hydroxy-tetrahydrodipicolinate + H2O + H+  (cytoplasm)
   Genes: 883120.3.2276.peg or 883120.3.2833.peg or 883120.3.3340.peg or 883120.3.4583.peg

2. 4-hydroxy-tetrahydrodipicolinate reductase (4HTHDR)
   4-hydroxy-tetrahydrodipicolinate + H+ + NADH ⇌ H2O + NAD+ + 2,3,4,5-Tetrahydrodipicolinate  (cytoplasm)
   Genes: 883120.3.201.peg

3. tetrahydrodipicolinate succinylase (THDPS), EC 2.3.1.117
   H2O + Succinyl-CoA + 2,3,4,5-Tetrahydrodipicolinate → CoA + N-Succinyl-2-L-amino-6-oxoheptanedioate  (cytoplasm)
   Genes: 883120.3.362.peg

4. succinyldiaminopimelate transaminase (SDPTA), EC 2.6.1.17
   2-Oxoglutarate + N-Succinyl-LL-2,6-diaminoheptanedioate ⇌ L-glutamate + N-Succinyl-2-L-amino-6-oxoheptanedioate  (cytoplasm)
   Genes: 883120.3.4517_8.peg

5. N-acetyl-L,L-diaminopimelate deacetylase (DAPDA), EC 3.5.1.47
   H2O + N6-Acetyl-LL-2,6-diaminoheptanedioate ⇌ LL-2,6-Diaminoheptanedioate + Acetate  (cytoplasm)
   Genes: 883120.3.5134_17.peg

6. diaminopimelate epimerase (DAPE), EC 5.1.1.7
   LL-2,6-Diaminoheptanedioate ⇌ meso-2,6-Diaminoheptanedioate  (cytoplasm)
   Genes: HMPREF9689_RS03320

7. diaminopimelate decarboxylase (DAPDC), EC 4.1.1.20
   meso-2,6-Diaminoheptanedioate + H+ → CO2 + L-lysine  (cytoplasm)
   Genes: 883120.3.2492_22.peg or 883120.3.3089_21.peg or 883120.3.5144_22.peg

8. Lysine 2,3-aminomutase (EC 5.4.3.2) (LYSAM)
   L-lysine ⇌ (3S)-3,6-Diaminohexanoate  (cytoplasm)
   Genes: HMPREF9689_RS02075

9. lysine decarboxylase (LYSDC), EC 4.1.1.18
   H+ + L-lysine → 1,5-Diaminopentane + CO2  (cytoplasm)
   Genes: HMPREF9689_RS24230 or HMPREF9689_RS26100

10. succinyl-diaminopimelate desuccinylase (SDPDS), EC 3.5.1.18
   H2O + N-Succinyl-LL-2,6-diaminoheptanedioate → LL-2,6-Diaminoheptanedioate + Succinate  (cytoplasm)
   Genes: 883120.3.3333.peg

Genes: 883120.3.201.peg, 883120.3.2276.peg, 883120.3.2833.peg, 883120.3.3340.peg, 883120.3.4583.peg, 883120.3.5134_17.peg, 883120.3.2492_22.peg, 883120.3.3089_21.peg, 883120.3.5144_22.peg, HMPREF9689_RS03320, HMPREF9689_RS02075, HMPREF9689_RS24230, HMPREF9689_RS26100, 883120.3.3333.peg, 883120.3.4517_8.peg, 883120.3.362.peg